One subsystem of AGORA2 Escherichia coli KTE229, a genome-scale metabolic model of Escherichia coli KTE229, version 2.01: 3 reactions and 2 genes.

reaction | equation | compartment | EC | gene rule | PMID
3-oxoadipyl-CoA thiolase | Coenzyme A + 3-Oxoadipyl-CoA → Acetyl-CoA + Succinyl-CoA | cytosol | 2.3.1.174 | - | -
1,2-dihydrodihydroxybenzoate dehydrogenase | cis-1,2-dihydroxycyclohexa-3,5-diene-1-carboxylate + Nicotinamide adenine dinucleotide → Catechol + Carbon dioxide + proton + Nicotinamide adenine dinucleotide - reduced | cytosol | 1.3.1.25 | WP_000347625.1 | -
benzoylformate carboxy-lyase | Benzoylformate + proton ⇌ Benzaldehyde + Carbon dioxide | cytosol | - | A17W_RS0124085 | -

Subsystem: Benzoate degradation